Pathway: Metabolic pathways - Methylocella tundrae (part 8 of 8)
KEGG pathway mtun01100
Organism: Methylocella tundrae (Prokaryotes > Bacteria > Alphaproteobacteria > Methylocella)
Genes are placed on KEGG's reference pathway by orthology. The organism may not use every step.

## Further reactions
Glutathione <=> (5-L-Glutamyl)-L-amino acid. Glutathione + L-Amino acid <=> Cys-Gly + (5-L-Glutamyl)-L-amino acid (R01262, EC 2.3.2.2). Catalysed by gamma-glutamyltranspeptidase / glutathione hydrolase: ggt.
Glutathione <=> R-S-Glutathione. RX + Glutathione <=> Halide + R-S-Glutathione (R03522, EC 2.5.1.18). Catalysed by glutathione S-transferase: MTUNDRAET4_0181.1, MTUNDRAET4_0284, MTUNDRAET4_1210, fzlA (MTUNDRAET4_2267), MTUNDRAET4_2719, MTUNDRAET4_3558.
R-S-Glutathione <=> R-S-Cysteinylglycine. R-S-Glutathione + H2O <=> R-S-Cysteinylglycine + L-Glutamate (R03916, EC 2.3.2.2). Catalysed by gamma-glutamyltranspeptidase / glutathione hydrolase: ggt.
R-S-Cysteinylglycine <=> S-Substituted L-cysteine. R-S-Cysteinylglycine + H2O <=> S-Substituted L-cysteine + Glycine (R04951, EC 3.4.11.1, 3.4.11.2). Catalysed by leucyl aminopeptidase: MTUNDRAET4_0691, pepA; aminopeptidase N: pepN.
Glutathione disulfide <=> Glutathione. 2 Glutathione + NADP+ <=> Glutathione disulfide + NADPH + H+ (R00115, EC 1.8.1.7). Catalysed by glutathione reductase (NADPH): gor (MTUNDRAET4_0174).
Glutathione <=> 5-Oxoproline + Cys-Gly. Glutathione <=> Cys-Gly + 5-Oxoproline (R11861, EC 4.3.2.7). Catalysed by glutathione-specific gamma-glutamylcyclotransferase: MTUNDRAET4_1754.
Glutathione disulfide <=> Glutathione. Hydrogen peroxide + 2 Glutathione <=> Glutathione disulfide + 2 H2O (R00274, EC 1.11.1.9). Catalysed by glutathione peroxidase: btuE (MTUNDRAET4_2787), gpx (MTUNDRAET4_2788).
Glutathione disulfide <=> Glutathione. 2 Glutathione + ROOH <=> Glutathione disulfide + H2O + ROH (R12578, EC 1.11.1.27). Catalysed by glutaredoxin/glutathione-dependent peroxiredoxin: MTUNDRAET4_0534.
L-Fuculose 1-phosphate <=> Glycerone phosphate. L-Fuculose 1-phosphate <=> Glycerone phosphate + (S)-Lactaldehyde (R02262, EC 4.1.2.17). Catalysed by L-fuculose-phosphate aldolase: fucA.
Nitroalkane <=> Nitrite. Ethylnitronate + Oxygen + Reduced FMN <=> Acetaldehyde + Nitrite + FMN + H2O (R00025, EC 1.13.12.16). Catalysed by nitronate monooxygenase: MTUNDRAET4_0168.1.
4-Hydroxy-2-oxoglutarate <=> Glyoxylate. 4-Hydroxy-2-oxoglutarate <=> Pyruvate + Glyoxylate (R00470, EC 4.1.3.42). Catalysed by 2-dehydro-3-deoxyphosphogluconate aldolase / (4S)-4-hydroxy-2-oxoglutarate aldolase: eda.
L-Asparagine <=> L-Aspartate. L-Asparagine + H2O <=> L-Aspartate + Ammonia (R00485, EC 3.5.1.1). Catalysed by L-asparaginase: MTUNDRAET4_3930.
Formamide <=> Ammonia. Formamide + H2O <=> Formate + Ammonia (R00524, EC 3.5.1.49). Catalysed by formamidase: amiF (MTUNDRAET4_2180), fmdA (MTUNDRAET4_2839).
Nitrile <=> Ammonia. Nitrile + 2 H2O <=> Carboxylate + Ammonia (R00540, EC 3.5.5.1). Catalysed by nitrilase: MTUNDRAET4_3729.
ITP <=> IMP. ITP + H2O <=> IMP + Diphosphate (R00720, EC 3.6.1.66). Catalysed by XTP/dITP diphosphohydrolase: MTUNDRAET4_3683; nucleoside triphosphate diphosphatase: mazG.
ITP <=> IDP. ATP + IDP <=> ADP + ITP (R00722, EC 2.7.4.6). Catalysed by nucleoside-diphosphate kinase: MTUNDRAET4_0979.
Ethanol <=> Acetaldehyde. Ethanol + NAD+ <=> Acetaldehyde + NADH + H+ (R00754, EC 1.1.1.1). Catalysed by alcohol dehydrogenase, propanol-preferring: adhA.
Butanal <=> Butanoyl-CoA. Butanal + CoA + NAD+ <=> Butanoyl-CoA + NADH + H+ (R01172, EC 1.2.1.10). Catalysed by acetaldehyde dehydrogenase: mhpF.
O-Acetyl-L-homoserine <=> L-Homocysteine. O-Acetyl-L-homoserine + Hydrogen sulfide <=> L-Homocysteine + Acetate (R01287, EC 2.5.1.49). Catalysed by O-acetylhomoserine (thiol)-lyase: MTUNDRAET4_0240.
Acyl-[acyl-carrier protein] <=> trans-2,3-Dehydroacyl-[acyl-carrier protein]. Acyl-[acyl-carrier protein] + NADP+ <=> trans-2,3-Dehydroacyl-[acyl-carrier protein] + NADPH + H+ (R01404, EC 1.3.1.10). Catalysed by enoyl-[acyl-carrier protein] reductase I: fabI.
Cob(I)alamin <=> Cobamide coenzyme. ATP + Cob(I)alamin <=> Triphosphate + Cobamide coenzyme (R01492, EC 2.5.1.17). Catalysed by cob(I)alamin adenosyltransferase: MTUNDRAET4_0351; cob(I)alamin adenosyltransferase: cobO.
Deoxycytidine <=> dCMP. dCMP + H2O <=> Deoxycytidine + Orthophosphate (R01664, EC 3.1.3.5, 3.1.3.89). Catalysed by 5'/3'-nucleotidase: surE; 5'-nucleotidase: MTUNDRAET4_0049.2, MTUNDRAET4_0719.
Pyridoxal <=> Pyridoxine. Pyridoxine + NADP+ <=> Pyridoxal + NADPH + H+ (R01708, EC 1.1.1.65). Catalysed by pyridoxine 4-dehydrogenase: pdxI (MTUNDRAET4_0271).
Pyridoxal <=> Pyridoxamine. Pyridoxamine + H2O + Oxygen <=> Pyridoxal + Ammonia + Hydrogen peroxide (R01710, EC 1.4.3.5). Catalysed by pyridoxamine 5'-phosphate oxidase: pdxH.
Pyridoxal <=> Pyridoxine. Pyridoxine + Oxygen <=> Pyridoxal + Hydrogen peroxide (R01711, EC 1.4.3.5). Catalysed by pyridoxamine 5'-phosphate oxidase: pdxH.
(R)-S-Lactoylglutathione <=> (R)-Lactate. (R)-S-Lactoylglutathione + H2O <=> Glutathione + (R)-Lactate (R01736, EC 3.1.2.6). Catalysed by hydroxyacylglutathione hydrolase: gloB (MTUNDRAET4_3821).
O-Acetyl-L-homoserine <=> L-Homoserine. Acetyl-CoA + L-Homoserine <=> CoA + O-Acetyl-L-homoserine (R01776, EC 2.3.1.31). Catalysed by homoserine O-acetyltransferase/O-succinyltransferase: metXA, MTUNDRAET4_1348.
O-Acetyl-L-homoserine <=> L-Homocysteine. O-Acetyl-L-homoserine + Thiosulfate + Thioredoxin + H+ <=> L-Homocysteine + Sulfite + Thioredoxin disulfide + Acetate (R02026). Catalysed by cystathionine gamma-synthase: metB; O-acetylhomoserine (thiol)-lyase: MTUNDRAET4_0240.
N-Methylhistamine <=> Methylimidazole acetaldehyde. N-Methylhistamine + H2O + Oxygen <=> Methylimidazole acetaldehyde + Ammonia + Hydrogen peroxide (R04674, EC 1.4.3.4). Catalysed by monoamine oxidase: MTUNDRAET4_0112.1, MTUNDRAET4_0300.
Nicotinamide-beta-riboside <=> Nicotinamide D-ribonucleotide. Nicotinamide D-ribonucleotide + H2O <=> Nicotinamide-beta-riboside + Orthophosphate (R02323, EC 3.1.3.5). Catalysed by 5'/3'-nucleotidase: surE.
Nicotinamide D-ribonucleotide <=> NAD+. NAD+ + H2O <=> AMP + Nicotinamide D-ribonucleotide (R00103, EC 3.6.1.22, 3.6.1.9). Catalysed by NAD+ diphosphatase: MTUNDRAET4_0410; nucleoside triphosphate diphosphatase: mazG.
Nicotinamide D-ribonucleotide <=> NAD+. ATP + Nicotinamide D-ribonucleotide <=> Diphosphate + NAD+ (R00137, EC 2.7.7.18). Catalysed by nicotinate-nucleotide adenylyltransferase: nadD.
Nicotinamide D-ribonucleotide <=> Nicotinate D-ribonucleotide. Nicotinamide D-ribonucleotide + H2O <=> Nicotinate D-ribonucleotide + Ammonia (R02322, EC 3.5.1.42). Catalysed by nicotinamide-nucleotide amidase: MTUNDRAET4_1115.
Deoxycytidine <=> Deoxyuridine. Deoxycytidine + H2O <=> Deoxyuridine + Ammonia (R02485, EC 3.5.4.5). Catalysed by cytidine deaminase: MTUNDRAET4_3739.
Deoxyuridine <=> dUMP. dUMP + H2O <=> Deoxyuridine + Orthophosphate (R02102, EC 3.1.3.5, 3.1.3.89). Catalysed by 5'/3'-nucleotidase: surE; 5'-nucleotidase: MTUNDRAET4_0049.2, MTUNDRAET4_0719.
(R)-S-Lactoylglutathione <=> Methylglyoxal. (R)-S-Lactoylglutathione <=> Glutathione + Methylglyoxal (R02530, EC 4.4.1.5). Catalysed by lactoylglutathione lyase: MTUNDRAET4_0069.1, MTUNDRAET4_0137.1, gloA (MTUNDRAET4_0260).
beta-D-Fructose 6-phosphate <=> alpha-D-Glucose 6-phosphate. alpha-D-Glucose 6-phosphate <=> beta-D-Fructose 6-phosphate (R02740, EC 5.3.1.9). Catalysed by glucose-6-phosphate isomerase: pgi.
3-Oxoacyl-[acyl-carrier protein] <=> (3R)-3-Hydroxyacyl-[acyl-carrier protein]. (3R)-3-Hydroxyacyl-[acyl-carrier protein] + NADP+ <=> 3-Oxoacyl-[acyl-carrier protein] + NADPH + H+ (R02767, EC 1.1.1.100). Catalysed by 3-oxoacyl-[acyl-carrier protein] reductase: MTUNDRAET4_0072, fabG.
(3R)-3-Hydroxyacyl-[acyl-carrier protein] <=> trans-2,3-Dehydroacyl-[acyl-carrier protein]. (3R)-3-Hydroxyacyl-[acyl-carrier protein] <=> trans-2,3-Dehydroacyl-[acyl-carrier protein] + H2O (R10208, EC 4.2.1.59). Catalysed by 3-hydroxyacyl-[acyl-carrier protein] dehydratase / trans-2-decenoyl-[acyl-carrier protein] isomerase: fabA; 3-hydroxyacyl-[acyl-carrier-protein] dehydratase: fabZ.
UDP-N-acetylmuramoyl-L-alanine <=> UDP-N-acetylmuramoyl-L-alanyl-D-glutamate. ATP + UDP-N-acetylmuramoyl-L-alanine + D-Glutamate <=> ADP + Orthophosphate + UDP-N-acetylmuramoyl-L-alanyl-D-glutamate (R02783, EC 6.3.2.9). Catalysed by UDP-N-acetylmuramoylalanine--D-glutamate ligase: MTUNDRAET4_1814.
UDP-N-acetylmuramoyl-L-alanyl-gamma-D-glutamyl-L-lysine <=> UDPMurNAc(oyl-L-Ala-D-gamma-Glu-L-Lys-D-Ala-D-Ala). ATP + UDP-N-acetylmuramoyl-L-alanyl-gamma-D-glutamyl-L-lysine + D-Alanyl-D-alanine <=> ADP + Orthophosphate + UDPMurNAc(oyl-L-Ala-D-gamma-Glu-L-Lys-D-Ala-D-Ala) (R04573, EC 6.3.2.10). Catalysed by UDP-N-acetylmuramoyl-tripeptide--D-alanyl-D-alanine ligase: murF.
UDPMurNAc(oyl-L-Ala-D-gamma-Glu-L-Lys-D-Ala-D-Ala) <=> MurAc(oyl-L-Ala-D-gamma-Glu-L-Lys-D-Ala-D-Ala)-diphospho-undecaprenol. UDPMurNAc(oyl-L-Ala-D-gamma-Glu-L-Lys-D-Ala-D-Ala) + di-trans,poly-cis-Undecaprenyl phosphate <=> UMP + MurAc(oyl-L-Ala-D-gamma-Glu-L-Lys-D-Ala-D-Ala)-diphospho-undecaprenol (R05629, EC 2.7.8.13). Catalysed by phospho-N-acetylmuramoyl-pentapeptide-transferase: mraY.
MurAc(oyl-L-Ala-D-gamma-Glu-L-Lys-D-Ala-D-Ala)-diphospho-undecaprenol <=> Undecaprenyl-diphospho-N-acetylmuramoyl-(N-acetylglucosamine)-L-alanyl-gamma-D-glutamyl-L-lysyl-D-alanyl-D-alanine. MurAc(oyl-L-Ala-D-gamma-Glu-L-Lys-D-Ala-D-Ala)-diphospho-undecaprenol + UDP-N-acetyl-alpha-D-glucosamine <=> Undecaprenyl-diphospho-N-acetylmuramoyl-(N-acetylglucosamine)-L-alanyl-gamma-D-glutamyl-L-lysyl-D-alanyl-D-alanine + UDP (R05662, EC 2.4.1.227). Catalysed by UDP-N-acetylglucosamine--N-acetylmuramyl-(pentapeptide) pyrophosphoryl-undecaprenol N-acetylglucosamine transferase: murG.
XTP <=> Xanthosine 5'-phosphate. XTP + H2O <=> Xanthosine 5'-phosphate + Diphosphate (R02720, EC 3.6.1.66). Catalysed by XTP/dITP diphosphohydrolase: MTUNDRAET4_3683.
5-Hydroxyindoleacetaldehyde <=> Serotonin. Serotonin + H2O + Oxygen <=> 5-Hydroxyindoleacetaldehyde + Ammonia + Hydrogen peroxide (R02908, EC 1.4.3.4). Catalysed by monoamine oxidase: MTUNDRAET4_0112.1, MTUNDRAET4_0300.
Pantetheine <=> Pantetheine 4'-phosphate. ATP + Pantetheine <=> ADP + Pantetheine 4'-phosphate (R02971, EC 2.7.1.33). Catalysed by type I pantothenate kinase: coaA.
UDP-N-acetylmuramoyl-L-alanine <=> UDP-N-acetylmuramate. ATP + UDP-N-acetylmuramate + L-Alanine <=> ADP + Orthophosphate + UDP-N-acetylmuramoyl-L-alanine (R03193, EC 6.3.2.8). Catalysed by UDP-N-acetylmuramate--alanine ligase: murC (MTUNDRAET4_1811).
O-Acetyl-L-homoserine <=> L-Cystathionine. O-Acetyl-L-homoserine + L-Cysteine <=> L-Cystathionine + Acetate (R03217, EC 2.5.1.48). Catalysed by cystathionine gamma-synthase: metB.
2-Carboxy-2,5-dihydro-5-oxofuran-2-acetate <=> 3-Carboxy-cis,cis-muconate (R03307, EC 5.5.1.2). Catalysed by 3-carboxy-cis,cis-muconate cycloisomerase: MTUNDRAET4_0251.1.
3-Carboxy-cis,cis-muconate <=> 3,4-Dihydroxybenzoate. 3,4-Dihydroxybenzoate + Oxygen <=> 3-Carboxy-cis,cis-muconate (R01631, EC 1.13.11.3). Catalysed by protocatechuate 3,4-dioxygenase, alpha subunit: pcaG (MTUNDRAET4_0255.1); protocatechuate 3,4-dioxygenase, beta subunit: pcaH (MTUNDRAET4_0256.1).
2-Carboxy-2,5-dihydro-5-oxofuran-2-acetate <=> 2-Oxo-2,3-dihydrofuran-5-acetate. 2-Carboxy-2,5-dihydro-5-oxofuran-2-acetate <=> 2-Oxo-2,3-dihydrofuran-5-acetate + CO2 (R03470, EC 4.1.1.44). Catalysed by 4-carboxymuconolactone decarboxylase: pcaC (MTUNDRAET4_0257.1), MTUNDRAET4_3251, MTUNDRAET4_3524.
2',3'-Cyclic AMP <=> 3'-AMP. 2',3'-Cyclic AMP + H2O <=> 3'-AMP (R03537, EC 3.1.4.16). Catalysed by 2',3'-cyclic-nucleotide 2'-phosphodiesterase: ymdB (MTUNDRAET4_3757).
3'-AMP <=> Adenosine. 3'-AMP + H2O <=> Adenosine + Orthophosphate (R01562, EC 3.1.3.6). Catalysed by 5'/3'-nucleotidase: surE.
2',3'-Cyclic UMP <=> 3'-UMP. 2',3'-Cyclic UMP + H2O <=> 3'-UMP (R03538, EC 3.1.4.16). Catalysed by 2',3'-cyclic-nucleotide 2'-phosphodiesterase: ymdB.
3'-UMP <=> Uridine. 3'-UMP + H2O <=> Uridine + Orthophosphate (R01877, EC 3.1.3.6). Catalysed by 5'/3'-nucleotidase: surE.
Cyanate <=> Carbamate. Cyanate + H+ + HCO3- <=> CO2 + Carbamate (R03546, EC 4.2.1.104). Catalysed by cyanate lyase: cynS (MTUNDRAET4_0165).
Carbamate <=> Carbamoyl phosphate. ATP + Carbamate <=> ADP + Carbamoyl phosphate (R01395, EC 6.3.5.5). Catalysed by carbamoyl-phosphate synthase large subunit: carB; carbamoyl-phosphate synthase small subunit: carA.
L-Selenocysteine <=> L-Alanine + Hydrogen selenide. L-Selenocysteine + Reduced acceptor <=> Hydrogen selenide + L-Alanine + Acceptor (R03599, EC 4.4.1.16). Catalysed by cysteine desulfurase / selenocysteine lyase: sufS (MTUNDRAET4_3536).
Hydrogen selenide <=> Selenophosphoric acid. ATP + Hydrogen selenide + H2O <=> AMP + Selenophosphoric acid + Orthophosphate (R03595, EC 2.7.9.3). Catalysed by selenide, water dikinase: selD (MTUNDRAET4_1899).
Selenophosphoric acid <=> L-Selenocysteinyl-tRNA(Sec). L-Seryl-tRNA(Sec) + Selenophosphoric acid <=> L-Selenocysteinyl-tRNA(Sec) + Orthophosphate (R08219, EC 2.9.1.1). Catalysed by L-seryl-tRNA(Ser) seleniumtransferase: selA (MTUNDRAET4_1896).
Aminoacetone <=> Methylglyoxal. Aminoacetone + H2O + Oxygen <=> Methylglyoxal + Ammonia + Hydrogen peroxide (R02529, EC 1.4.3.4). Catalysed by monoamine oxidase: MTUNDRAET4_0112.1, MTUNDRAET4_0300.
Phylloquinone <=> Phylloquinol. Phylloquinone + NADH + H+ <=> Phylloquinol + NAD+ (R03816, EC 1.6.5.2). Catalysed by NAD(P)H dehydrogenase (quinone): MTUNDRAET4_1470; NAD(P)H dehydrogenase (quinone): wrbA.
Glutaminyl-tRNA <=> L-Glutamyl-tRNA(Gln). Glutaminyl-tRNA + L-Glutamate + Orthophosphate + ADP <=> L-Glutamyl-tRNA(Gln) + L-Glutamine + ATP + H2O (R03905, EC 6.3.5.7). Catalysed by aspartyl-tRNA(Asn)/glutamyl-tRNA(Gln) amidotransferase subunit A: gatA (MTUNDRAET4_0309); aspartyl-tRNA(Asn)/glutamyl-tRNA(Gln) amidotransferase subunit B: gatB (MTUNDRAET4_0310); aspartyl-tRNA(Asn)/glutamyl-tRNA(Gln) amidotransferase subunit C: gatC (MTUNDRAET4_0308).
2',3'-Cyclic CMP <=> 3'-CMP. 2',3'-Cyclic CMP + H2O <=> 3'-CMP (R03929, EC 3.1.4.16). Catalysed by 2',3'-cyclic-nucleotide 2'-phosphodiesterase: ymdB.
3'-CMP <=> Cytidine. 3'-CMP + H2O <=> Cytidine + Orthophosphate (R02370, EC 3.1.3.6). Catalysed by 5'/3'-nucleotidase: surE.
2-Hydroxyglutarate <=> 2-Hydroxyglutaryl-CoA. Acetyl-CoA + 2-Hydroxyglutarate <=> Acetate + 2-Hydroxyglutaryl-CoA (R04000, EC 2.8.3.12). Catalysed by glutaconate CoA-transferase, subunit A: MTUNDRAET4_0254.1; glutaconate CoA-transferase, subunit B: MTUNDRAET4_0253.1.
3-Hydroxyisovaleryl-CoA <=> 3-Methylcrotonyl-CoA. 3-Hydroxyisovaleryl-CoA <=> 3-Methylcrotonyl-CoA + H2O (R04137, EC 4.2.1.17). Catalysed by 3-hydroxyacyl-CoA dehydrogenase / enoyl-CoA hydratase / 3-hydroxybutyryl-CoA epimerase / enoyl-CoA isomerase: fadB.
(2S,3S)-3-Hydroxy-2-methylbutanoyl-CoA <=> 2-Methylacetoacetyl-CoA. (2S,3S)-3-Hydroxy-2-methylbutanoyl-CoA + NAD+ <=> 2-Methylacetoacetyl-CoA + NADH + H+ (R04203, EC 1.1.1.35). Catalysed by 3-hydroxyacyl-CoA dehydrogenase / enoyl-CoA hydratase / 3-hydroxybutyryl-CoA epimerase / enoyl-CoA isomerase: fadB.
(2S,3S)-3-Hydroxy-2-methylbutanoyl-CoA <=> 2-Methylbut-2-enoyl-CoA. (2S,3S)-3-Hydroxy-2-methylbutanoyl-CoA <=> 2-Methylbut-2-enoyl-CoA + H2O (R04204, EC 4.2.1.17). Catalysed by 3-hydroxyacyl-CoA dehydrogenase / enoyl-CoA hydratase / 3-hydroxybutyryl-CoA epimerase / enoyl-CoA isomerase: fadB.
O-1-Alk-1-enyl-2-acyl-sn-glycero-3-phosphoethanolamine <=> 1-Alkenyl-2-acylglycerol. O-1-Alk-1-enyl-2-acyl-sn-glycero-3-phosphoethanolamine + H2O <=> 1-Alkenyl-2-acylglycerol + Ethanolamine phosphate (R07381, EC 3.1.4.3). Catalysed by phospholipase C: MTUNDRAET4_0210.1, plcN.
Phenylpropanoate <=> cis-3-(Carboxy-ethyl)-3,5-cyclo-hexadiene-1,2-diol. Phenylpropanoate + Oxygen + NADH + H+ <=> cis-3-(Carboxy-ethyl)-3,5-cyclo-hexadiene-1,2-diol + NAD+ (R06782, EC 1.14.12.19). Catalysed by 3-phenylpropionate/trans-cinnamate dioxygenase ferredoxin reductase component: camA.
5-Hydroxykynurenamine <=> 4,6-Dihydroxyquinoline. 5-Hydroxykynurenamine + H2O + Oxygen <=> 4,6-Dihydroxyquinoline + Ammonia + Hydrogen peroxide + H2O (R04908, EC 1.4.3.4). Catalysed by monoamine oxidase: MTUNDRAET4_0112.1, MTUNDRAET4_0300.
L-Selenocysteine <=> L-Selenocystathionine. O-Phosphorylhomoserine + L-Selenocysteine <=> L-Selenocystathionine + Orthophosphate (R04944, EC 2.5.1.48). Catalysed by cystathionine gamma-synthase: metB.
L-Selenocystathionine <=> Selenohomocysteine. L-Selenocystathionine + H2O <=> Selenohomocysteine + Ammonia + Pyruvate (R04941, EC 4.4.1.13). Catalysed by cysteine-S-conjugate beta-lyase: metC.
Selenohomocysteine <=> L-Selenomethionine. Selenohomocysteine + 5-Methyltetrahydropteroyltri-L-glutamate <=> L-Selenomethionine + Tetrahydropteroyltri-L-glutamate (R09365, EC 2.1.1.14). Catalysed by 5-methyltetrahydropteroyltriglutamate--homocysteine methyltransferase: metE.
L-Selenomethionine <=> Selenomethionyl-tRNA(Met). ATP + L-Selenomethionine + tRNA(Met) <=> AMP + Diphosphate + Selenomethionyl-tRNA(Met) (R04773, EC 6.1.1.10). Catalysed by methionyl-tRNA synthetase: MTUNDRAET4_1132.
L-Selenocysteine <=> L-Selenocystathionine. O-Succinyl-L-homoserine + L-Selenocysteine <=> L-Selenocystathionine + Succinate (R04946, EC 2.5.1.48). Catalysed by cystathionine gamma-synthase: metB.
2',3'-Cyclic GMP <=> Guanosine 3'-phosphate. 2',3'-Cyclic GMP + H2O <=> Guanosine 3'-phosphate (R05135, EC 3.1.4.16). Catalysed by 2',3'-cyclic-nucleotide 2'-phosphodiesterase: ymdB.
Guanosine 3'-phosphate <=> Guanosine. Guanosine 3'-phosphate + H2O <=> Guanosine + Orthophosphate (R02148, EC 3.1.3.6). Catalysed by 5'/3'-nucleotidase: surE.
Ethanol <=> Acetaldehyde. Ethanol + 2 Ferricytochrome c <=> 2 Ferrocytochrome c + Acetaldehyde + 2 H+ (R05198, EC 1.1.2.8). Catalysed by alcohol dehydrogenase (cytochrome c): MTUNDRAET4_1881.
trans-3-Chloroallyl aldehyde <=> trans-3-Chloro-2-propene-1-ol. trans-3-Chloro-2-propene-1-ol + NAD+ <=> trans-3-Chloroallyl aldehyde + NADH + H+ (R05233, EC 1.1.1.1). Catalysed by alcohol dehydrogenase, propanol-preferring: adhA.
cis-3-Chloroallyl aldehyde <=> cis-3-Chloro-2-propene-1-ol. cis-3-Chloro-2-propene-1-ol + NAD+ <=> cis-3-Chloroallyl aldehyde + NADH + H+ (R05234, EC 1.1.1.1). Catalysed by alcohol dehydrogenase, propanol-preferring: adhA.
Chloroacetaldehyde <=> 2-Chloroethanol. 2-Chloroethanol + 2 Ferricytochrome c <=> Chloroacetaldehyde + 2 Ferrocytochrome c + 2 H+ (R05285, EC 1.1.2.8). Catalysed by alcohol dehydrogenase (cytochrome c): MTUNDRAET4_1881.
Chloroacetaldehyde <=> 2-Chloroethanol. 2-Chloroethanol + 2 Ferricytochrome cL <=> Chloroacetaldehyde + 2 Ferrocytochrome cL + 2 H+ (R09128, EC 1.1.2.7). Catalysed by methanol dehydrogenase (cytochrome c) subunit 1: mxaF; methanol dehydrogenase (cytochrome c) subunit 2: mxaI.
Chloroacetic acid <=> Glycolate. Chloroacetic acid + H2O <=> Glycolate + Hydrochloric acid (R05287, EC 3.8.1.2, 3.8.1.3). Catalysed by 2-haloacid dehalogenase: MTUNDRAET4_3228; haloacetate dehalogenase: MTUNDRAET4_2120.
cis-2-Chloro-4-carboxymethylenebut-2-en-1,4-olide <=> 2-Chloromaleylacetate. cis-2-Chloro-4-carboxymethylenebut-2-en-1,4-olide + H2O <=> 2-Chloromaleylacetate (R05511, EC 3.1.1.45). Catalysed by carboxymethylenebutenolidase: MTUNDRAET4_1337.
4-Chlorocatechol <=> 5-Chloro-2-hydroxymuconic semialdehyde. 4-Chlorocatechol + Oxygen <=> 5-Chloro-2-hydroxymuconic semialdehyde (R05406, EC 1.13.11.2). Catalysed by catechol 2,3-dioxygenase: MTUNDRAET4_3888, xylE.
1-Carboxybiuret <=> Urea-1,3-dicarboxylate. 1-Carboxybiuret + H2O <=> Urea-1,3-dicarboxylate + Ammonia (R12333, EC 3.5.1.131). Catalysed by 1-carboxybiuret hydrolase: MTUNDRAET4_1077.
Cobalt-precorrin 3 <=> Cobalt-precorrin 4. Cobalt-precorrin 3 + S-Adenosyl-L-methionine <=> Cobalt-precorrin 4 + S-Adenosyl-L-homocysteine (R05809, EC 2.1.1.131). Catalysed by precorrin-3B C17-methyltransferase / cobalt-factor III methyltransferase: cobJ.
L-Allothreonine <=> Glycine. L-Allothreonine <=> Glycine + Acetaldehyde (R06171, EC 4.1.2.48). Catalysed by threonine aldolase: ltaE.
4-Fluoromuconolactone <=> 2-Maleylacetate. 4-Fluoromuconolactone + H2O <=> 2-Maleylacetate + Hydrofluoric acid (R08121, EC 3.1.1.45). Catalysed by carboxymethylenebutenolidase: MTUNDRAET4_1337.
Ethanol <=> Acetaldehyde. Ethanol + 2 Ferricytochrome cL <=> Acetaldehyde + 2 Ferrocytochrome cL + 2 H+ (R09127, EC 1.1.2.7). Catalysed by methanol dehydrogenase (cytochrome c) subunit 1: mxaF; methanol dehydrogenase (cytochrome c) subunit 2: mxaI.
Linamarin <=> Acetone cyanohydrin. Linamarin + H2O <=> Acetone cyanohydrin + beta-D-Glucose (R10040, EC 3.2.1.21). Catalysed by beta-glucosidase: MTUNDRAET4_0844.
Propane <=> Propan-2-ol. Propane + NADH + H+ + Oxygen <=> Propan-2-ol + NAD+ + H2O (R10702, EC 1.14.13.227). Catalysed by propane 2-monooxygenase large subunit: prmA (MTUNDRAET4_0146.1); propane 2-monooxygenase small subunit: prmC (MTUNDRAET4_0144.1); propane monooxygenase reductase component: prmB (MTUNDRAET4_0145.1); propane monooxygenase coupling protein: prmD (MTUNDRAET4_0143.1).
Propan-2-ol <=> Acetone. Propan-2-ol + NAD+ <=> Acetone + NADH + H+ (R10703, EC 1.1.1.-). Catalysed by alcohol dehydrogenase: MTUNDRAET4_3188.
(S)-2-Aminobutanoate <=> 2-Oxobutanoate. (S)-2-Aminobutanoate + 2-Oxoglutarate <=> 2-Oxobutanoate + L-Glutamate (R10991, EC 2.6.1.42). Catalysed by branched-chain amino acid aminotransferase: MTUNDRAET4_2350, ilvE.
(S)-2-Aminobutanoate <=> gamma-L-Glutamyl-L-2-aminobutyrate. ATP + L-Glutamate + (S)-2-Aminobutanoate <=> ADP + Orthophosphate + gamma-L-Glutamyl-L-2-aminobutyrate (R10993, EC 6.3.2.2). Catalysed by glutamate---cysteine ligase: MTUNDRAET4_2884.
gamma-L-Glutamyl-L-2-aminobutyrate <=> Ophthalmate. ATP + gamma-L-Glutamyl-L-2-aminobutyrate + Glycine <=> ADP + Orthophosphate + Ophthalmate (R10994, EC 6.3.2.3). Catalysed by glutathione synthase: gshB.
Acyl-[acyl-carrier protein] <=> Acyl phosphate. Acyl-[acyl-carrier protein] + Orthophosphate <=> Acyl phosphate + Acyl-carrier protein (R12240, EC 2.3.1.274). Catalysed by phosphate acyltransferase: plsX (MTUNDRAET4_1361).
Daidzin <=> Daidzein. Daidzin + H2O <=> Daidzein + beta-D-Glucose (R13051, EC 3.2.1.21). Catalysed by beta-glucosidase: MTUNDRAET4_0844.
Acyl-[acyl-carrier protein] + Malonyl-[acyl-carrier protein] <=> 3-Oxoacyl-[acyl-carrier protein] + CO2 + Acyl-carrier protein (R02768, EC 2.3.1.179, 2.3.1.41). Catalysed by 3-oxoacyl-[acyl-carrier-protein] synthase I: fabB; 3-oxoacyl-[acyl-carrier-protein] synthase II: fabF.

## Other genes on the map
fixN (MTUNDRAET4_2292): Cytochrome c oxidase subunit 1 homolog [K00404; EC 7.1.1.9]
MTUNDRAET4_2290: Cytochrome c oxidase, cbb3-type, subunit II [K00405]
fixP (MTUNDRAET4_2288): Cbb3-type cytochrome c oxidase subunit FixP [K00406]
MTUNDRAET4_2289: Cbb3-type cytochrome oxidase component [K00407]
MTUNDRAET4_0338: Cytochrome b [K00410]
petA (MTUNDRAET4_0339): Ubiquinol-cytochrome c reductase iron-sulfur subunit [K00411; EC 7.1.1.8]
MTUNDRAET4_0337: Cytochrome c1 [K00413]
MTUNDRAET4_0381.1: Cytochrome bd-I oxidase subunit CydX [K00424; EC 7.1.1.7]
MTUNDRAET4_0390.1: Divalent cation-transporting ATPase (P-type) (fragment) [K01535; EC 7.1.2.1]
atpB (MTUNDRAET4_0362): F-type H+-transporting ATPase subunit a [K02108]
atpB (MTUNDRAET4_3180): F-type H+-transporting ATPase subunit a [K02108]
atpF (MTUNDRAET4_0358): ATP synthase subunit b 1 [K02109]
atpF (MTUNDRAET4_0359): ATP synthase subunit b 2 [K02109]
atpF (MTUNDRAET4_3178): ATP synthase subunit b 3 [K02109]
atpE (MTUNDRAET4_0361): F-type H+-transporting ATPase subunit c [K02110]
atpE (MTUNDRAET4_3179): F-type H+-transporting ATPase subunit c [K02110]
atpA (MTUNDRAET4_0480): F1 sector of membrane-bound ATP synthase, alpha subunit [K02111; EC 7.1.2.2, 7.2.2.1]
atpA (MTUNDRAET4_3177): ATP synthase subunit alpha 2 [K02111; EC 7.1.2.2, 7.2.2.1]
atpD (MTUNDRAET4_0482): membrane-bound ATP synthase, F1 sector, beta-subunit [K02112; EC 7.1.2.2, 7.2.2.1]
atpD (MTUNDRAET4_3184): F1 sector of membrane-bound ATP synthase, beta subunit [K02112; EC 7.1.2.2, 7.2.2.1]
atpH (MTUNDRAET4_0479): F-type H+-transporting ATPase subunit delta [K02113]
atpC (MTUNDRAET4_0483): F-type H+-transporting ATPase subunit epsilon [K02114]
atpC (MTUNDRAET4_3183): F-type H+-transporting ATPase subunit epsilon [K02114]
ctaG (MTUNDRAET4_0554): cytochrome c oxidase assembly protein subunit 11 [K02258]
cyoB (MTUNDRAET4_0557): cytochrome o ubiquinol oxidase subunit I [K02274; EC 7.1.1.9]
MTUNDRAET4_0131.1: Cytochrome c oxidase, subunit II [K02275; EC 7.1.1.9]
coxB (MTUNDRAET4_0558): Cytochrome c oxidase subunit 2 [K02275; EC 7.1.1.9]
MTUNDRAET4_0127.1: Cytochrome c oxidase subunit III [K02276; EC 7.1.1.9]
ctaE (MTUNDRAET4_0553): Cytochrome c oxidase subunit 3 [K02276; EC 7.1.1.9]
MTUNDRAET4_1819: Penicillin-binding protein [K03587; EC 3.4.16.4]
mtgA (MTUNDRAET4_4132): Biosynthetic peptidoglycan transglycosylase [K03814; EC 2.4.99.28]
vanB (MTUNDRAET4_0230.1): vanillate monooxygenase ferredoxin subunit [K03863]
MTUNDRAET4_3070: FAD-dependent pyridine nucleotide-disulphide oxidoreductase [K03885; EC 1.6.5.9]
mrcA (MTUNDRAET4_1171): Penicillin-insensitive transglycosylase / Penicillin-sensitive transpeptidase [K05366; EC 2.4.99.28, 3.4.16.4]
MTUNDRAET4_2245: Penicillin-binding protein, 1A family [K05366; EC 2.4.99.28, 3.4.16.4]
MTUNDRAET4_3477: Penicillin-binding protein, 1A family [K05366; EC 2.4.99.28, 3.4.16.4]
MTUNDRAET4_1252: Glycosyl transferase (fragment) [K05367; EC 2.4.99.28]
MTUNDRAET4_1135: Serine-type D-Ala-D-Ala carboxypeptidase [K07258; EC 3.4.16.4]
MTUNDRAET4_0012: Cytochrome c2 [K08738]
MTUNDRAET4_0125.1: Cytochrome c class I [K08738]
MTUNDRAET4_0138.1: Cytochrome c class I [K08738]
MTUNDRAET4_0241: Cytochrome c [K08738]
cycM (MTUNDRAET4_4279): Cytochrome c homolog [K08738]
mxaG (MTUNDRAET4_1610): cytochrome c-L [K16255]
mxaA (MTUNDRAET4_1605): mxaA protein [K16256]
mxaC (MTUNDRAET4_1604): mxaC protein [K16257]
mxaK (MTUNDRAET4_1603): mxaK protein [K16258]
mxaL (MTUNDRAET4_1602): mxaL protein [K16259]
MTUNDRAET4_3932: Phosphoesterase family protein [K21302; EC 3.1.3.64]

## Modules complete in this genome
Serine biosynthesis, glycerate-3P => serine (M00020)
Cysteine biosynthesis, serine => cysteine (M00021)
Shikimate pathway, phosphoenolpyruvate + erythrose-4P => chorismate (M00022)
Tryptophan biosynthesis, chorismate => tryptophan (M00023)
Histidine biosynthesis, PRPP => histidine (M00026)
Ornithine biosynthesis, glutamate => ornithine (M00028)
Formaldehyde assimilation, serine pathway (M00346)
De novo purine biosynthesis, PRPP + glutamine => IMP (M00048)
Adenine ribonucleotide biosynthesis, IMP => ADP,ATP (M00049)
Guanine ribonucleotide biosynthesis, IMP => GDP,GTP (M00050)
Pyrimidine ribonucleotide biosynthesis, UMP => UDP/UTP,CDP/CTP (M00052)
Cytochrome c oxidase, cbb3-type (M00156)
Deoxyribonucleotide biosynthesis, ADP/GDP/CDP/UDP => dATP/dGTP/dCTP/dUTP (M00053)
Leucine degradation, leucine => acetoacetate + acetyl-CoA (M00036)
beta-Oxidation, acyl-CoA synthesis (M00086)
C1-unit interconversion, prokaryotes (M00140)
Cytochrome bd ubiquinol oxidase (M00153)
NADH:quinone oxidoreductase, prokaryotes (M00144)
Succinate dehydrogenase, prokaryotes (M00149)
Citrate cycle, first carbon oxidation, oxaloacetate => 2-oxoglutarate (M00010)
Citrate cycle, second carbon oxidation, 2-oxoglutarate => oxaloacetate (M00011)
Glyoxylate cycle (M00012)
Glycolysis, core module involving three-carbon compounds (M00002)
Gluconeogenesis, oxaloacetate => fructose-6P (M00003)
PRPP biosynthesis, ribose-5P => PRPP (M00005)
Glycolysis (Embden-Meyerhof pathway), glucose => pyruvate (M00001)
NAD biosynthesis, aspartate => quinolinate => NAD (M00115)
Glutathione biosynthesis, glutamate => glutathione (M00118)
Pantothenate biosynthesis, valine/L-aspartate => pantothenate (M00119)
Pentose phosphate pathway, non-oxidative phase, fructose-6P => ribose-5P (M00007)
Entner-Doudoroff pathway, glucose-6P => glyceraldehyde-3P + pyruvate (M00008)
Citrate cycle (TCA cycle, Krebs cycle) (M00009)
Proline biosynthesis, glutamate => proline (M00015)
Lysine biosynthesis, succinyl-DAP pathway, aspartate => lysine (M00016)
Methionine biosynthesis, aspartate => homoserine => methionine (M00017)
Threonine biosynthesis, aspartate => homoserine => threonine (M00018)
Coenzyme A biosynthesis, pantothenate => CoA (M00120)
Biotin biosynthesis, pimeloyl-ACP/CoA => biotin (M00123)
Propanoyl-CoA metabolism, propanoyl-CoA => succinyl-CoA (M00741)
Assimilatory sulfate reduction, sulfate => H2S (M00176)
Cytochrome bc1 complex respiratory unit (M00151)
Cytochrome c oxidase, prokaryotes (M00155)
UDP-Glc biosynthesis, Glc => UDP-Glc (M00549)
Glycine cleavage system (M00621)
Trehalose biosynthesis, D-glucose-1P => trehalose (M00565)
Catechol meta-cleavage, catechol => acetyl-CoA / 4-methylcatechol => propanoyl-CoA (M00569)
F-type ATPase, prokaryotes and chloroplasts (M00157)
Phosphate acetyltransferase-acetate kinase pathway, acetyl-CoA => acetate (M00579)
Methane oxidation, methanotroph, methane => formaldehyde (M00174)
Fatty acid biosynthesis, initiation (M00082)
Fatty acid biosynthesis, elongation (M00083)
CAM (Crassulacean acid metabolism), dark (M00168)
Pyruvate oxidation, pyruvate => acetyl-CoA (M00307)
Phosphatidylcholine (PC) biosynthesis, PE => PC (M00091)
Phosphatidylethanolamine (PE) biosynthesis, PA => PS => PE (M00093)
Reductive pentose phosphate cycle (Calvin cycle) (M00165)
CAM (Crassulacean acid metabolism), light (M00169)
Nitrogen fixation, nitrogen => ammonia (M00175)
Arginine biosynthesis, ornithine => arginine (M00844)
dTDP-L-Rha biosynthesis, Glc-1P => dTDP-L-Rha (M00793)
Glycogen biosynthesis, glucose-1P => glycogen/starch (M00854)
Lipoic acid biosynthesis, plants and bacteria, octanoyl-ACP => dihydrolipoyl-E2/H (M00881)
Molybdenum cofactor biosynthesis, GTP => molybdenum cofactor (M00880)
Pyrimidine deoxyribonucleotide biosynthesis, UDP => dTTP (M00938)
Proline degradation, proline => glutamate (M00970)
Adenine ribonucleotide degradation, AMP => Urate (M00958)
GDP-L-Fuc biosynthesis, GDP-Man => GDP-L-Fuc (M01016)
PreQ1 biosynthesis, GTP => 7-Aminomethyl-7-deazaguanine (M00988)
UDP-Xyl/L-Ara biosynthesis, UDP-Glc => UDP-Xyl => UDP-L-Ala (M00997)
UDP-GlcA/GalA biosynthesis, UDP-Glc => UDP-GlcA => UDP-GalA (M00999)
GDP-D-Rha4N biosynthesis, Fru-6P => GDP-D-Rha4N (M01006)
GDP-Man biosynthesis, Fru-6P => GDP-Man (M01000)

## Related pathways
Glycolysis / Gluconeogenesis; Citrate cycle (TCA cycle); Pentose phosphate pathway; Pentose and glucuronate interconversions; Fructose and mannose metabolism; Galactose metabolism; Ascorbate and aldarate metabolism; Fatty acid biosynthesis; Fatty acid degradation; Secondary bile acid biosynthesis; Ubiquinone and other terpenoid-quinone biosynthesis; Oxidative phosphorylation; Arginine biosynthesis; Purine metabolism; Pyrimidine metabolism; Alanine, aspartate and glutamate metabolism; Glycine, serine and threonine metabolism; Monobactam biosynthesis; Cysteine and methionine metabolism; Valine, leucine and isoleucine degradation; Valine, leucine and isoleucine biosynthesis; Lysine biosynthesis; Lysine degradation; Arginine and proline metabolism; Carbapenem biosynthesis; Histidine metabolism; Tyrosine metabolism; Phenylalanine metabolism; Chlorocyclohexane and chlorobenzene degradation; Benzoate degradation; Fluorobenzoate degradation; Tryptophan metabolism; Phenylalanine, tyrosine and tryptophan biosynthesis; Novobiocin biosynthesis; beta-Alanine metabolism; Taurine and hypotaurine metabolism; Selenocompound metabolism; Cyanoamino acid metabolism; D-Amino acid metabolism; Glutathione metabolism; Starch and sucrose metabolism; Amino sugar and nucleotide sugar metabolism; Streptomycin biosynthesis; Polyketide sugar unit biosynthesis; Acarbose and validamycin biosynthesis; Lipopolysaccharide biosynthesis; O-Antigen nucleotide sugar biosynthesis; Exopolysaccharide biosynthesis; Peptidoglycan biosynthesis; Teichoic acid biosynthesis; Glycerolipid metabolism; Inositol phosphate metabolism; Glycerophospholipid metabolism; alpha-Linolenic acid metabolism; Sphingolipid metabolism; Pyruvate metabolism; Dioxin degradation; Xylene degradation; Toluene degradation; Polycyclic aromatic hydrocarbon degradation; Chloroalkane and chloroalkene degradation; Naphthalene degradation; Aminobenzoate degradation; Glyoxylate and dicarboxylate metabolism; Nitrotoluene degradation; Propanoate metabolism; Styrene degradation; Butanoate metabolism; C5-Branched dibasic acid metabolism; One carbon pool by folate; Methane metabolism; Carbon fixation by Calvin cycle; Other carbon fixation pathways; Thiamine metabolism; Riboflavin metabolism; Vitamin B6 metabolism; Nicotinate and nicotinamide metabolism; Pantothenate and CoA biosynthesis; Biotin metabolism; Lipoic acid metabolism; Folate biosynthesis; Atrazine degradation; Porphyrin metabolism; Terpenoid backbone biosynthesis; Limonene degradation; Carotenoid biosynthesis; Pinene, camphor and geraniol degradation; Sesquiterpenoid and triterpenoid biosynthesis; Nitrogen metabolism; Sulfur metabolism; Caprolactam degradation; Degradation of flavonoids; Biosynthesis of various plant secondary metabolites; Biosynthesis of unsaturated fatty acids
